Tryptophan metabolism in Saccharomyces cerevisiae S288C
Subsystem of The Consensus Genome-Scale Metabolic Model of Yeast (hongzhonglu/digital_cell_course), a genome-scale metabolic model of Saccharomyces cerevisiae S288C. It holds 9 reactions and 9 genes.

reaction | equation | compartment | EC | gene rule | PMID
r_0567: indole-3-pyruvate decarboxylase | H+ + indole-3-pyruvate → CO2 + indol-3-ylacetaldehyde | cytoplasm | 4.1.1.-, 4.1.1.1, 4.1.1.43, 4.1.1.74 | PDC6 or PDC1 or PDC5 | 12902239
r_0177: aldehyde dehydrogenase (indole-3-acetaldehyde, NADP) | H2O + indol-3-ylacetaldehyde + NADP(+) → 2 H+ + indole-3-acetate + NADPH | cytoplasm | 1.2.1.4 | ALD6 | -
r_0694: L-tryptophan:oxygen 2,3-oxidoreductase (decyclizing) | L-tryptophan + oxygen → N-formyl-L-kynurenine | cytoplasm | 1.13.11.52 | BNA2 | 12062417
r_0762: N-formyl-L-kynurenine amidohydrolase | H2O + N-formyl-L-kynurenine → formate + H+ + L-kynurenine | cytoplasm | 3.5.1.9 | BNA7 | 18205391
r_0671: kynurenine 3-monooxygenase | H+ + L-kynurenine + NADPH + oxygen → 3-hydroxy-L-kynurenine + H2O + NADP(+) | cytoplasm | 1.14.13.9 | BNA4 | 12062417
r_0045: 3-hydroxy-L-kynurenine hydrolase | 3-hydroxy-L-kynurenine + H2O → 3-hydroxyanthranilate + H+ + L-alanine | cytoplasm | 3.7.1.3 | BNA5 | -
r_0058: 3-hydroxyanthranilate 3,4-dioxygenase | 3-hydroxyanthranilate + oxygen → 2-amino-3-carboxymuconate-6-semialdehyde | cytoplasm | 1.13.11.6 | BNA1 | 9539135
r_2114: spontaneous 2-amino-3-carboxymuconate-6-semialdehyde to quinolinate | 2-amino-3-carboxymuconate-6-semialdehyde → H+ + H2O + quinolinate | cytoplasm | - | - | 18205391
r_2113: spontaneous kynurenic acid to quinaldic acid | 2 H+ + NADPH + kynurenic acid → H2O + NADP(+) + quinaldic acid | cytoplasm | - | - | 18205391

Genes: BNA5, BNA1, ALD6, PDC6, PDC1, PDC5, BNA4, BNA2, BNA7